A KEGG organism pathway
Organism: Ictalurus furcatus (blue catfish) (Eukaryotes > Animals > Fishes > Siluriformes) (part 2 of 14)
Projected from a reference pathway through KEGG orthologs, so not all of it need apply to this organism.

[Reaction sequence 5]
4. (GlcNAc)2 (Man)1 (PP-Dol)1 <=> (GlcNAc)2 (Man)2 (PP-Dol)1. GDP-D-mannose + G00003 <=> GDP + G00004 (R05973, EC 2.4.1.132). Catalysed by alpha-1,3/alpha-1,6-mannosyltransferase: alg2 (128599786).
5. (GlcNAc)2 (Man)2 (PP-Dol)1 <=> (GlcNAc)2 (Man)3 (PP-Dol)1. GDP-D-mannose + G00004 <=> GDP + G00005 (R06238, EC 2.4.1.257). Catalysed by alpha-1,3/alpha-1,6-mannosyltransferase: alg2.
6. (GlcNAc)2 (Man)3 (PP-Dol)1 <=> (GlcNAc)2 (Man)4 (PP-Dol)1. G00005 + GDP-D-mannose <=> G10526 + GDP (R06127, EC 2.4.1.131). Catalysed by alpha-1,2-mannosyltransferase: alg11 (128602330).
7. (GlcNAc)2 (Man)4 (PP-Dol)1 <=> (GlcNAc)2 (Man)5 (PP-Dol)1. G10526 + GDP-D-mannose <=> G00006 + GDP (R06128, EC 2.4.1.131). Catalysed by alpha-1,2-mannosyltransferase: alg11.
8. (GlcNAc)2 (Man)5 (PP-Dol)1 <=> (GlcNAc)2 (Man)6 (PP-Dol)1. Dolichyl phosphate D-mannose + G00006 <=> Dolichyl phosphate + G10595 (R06258, EC 2.4.1.258). Catalysed by alpha-1,3-mannosyltransferase: alg3 (128624008).
9. (GlcNAc)2 (Man)6 (PP-Dol)1 <=> (GlcNAc)2 (Man)7 (PP-Dol)1. Dolichyl phosphate D-mannose + G10595 <=> Dolichyl phosphate + G10596 (R06259, EC 2.4.1.259). Catalysed by alpha-1,2-mannosyltransferase: alg9 (128603180).
10. (GlcNAc)2 (Man)7 (PP-Dol)1 <=> (GlcNAc)2 (Man)8 (PP-Dol)1. Dolichyl phosphate D-mannose + G10596 <=> Dolichyl phosphate + G10597 (R06260, EC 2.4.1.260). Catalysed by alpha-1,6-mannosyltransferase: alg12 (128623580).
11. (GlcNAc)2 (Man)8 (PP-Dol)1 <=> (GlcNAc)2 (Man)9 (PP-Dol)1. Dolichyl phosphate D-mannose + G10597 <=> Dolichyl phosphate + G00007 (R06261, EC 2.4.1.261). Catalysed by alpha-1,2-mannosyltransferase: alg9.
12. From the substrate of step 1: Dolichyl phosphate <=> Dolichyl beta-D-glucosyl phosphate. UDP-glucose + Dolichyl phosphate <=> UDP + Dolichyl beta-D-glucosyl phosphate (R01005, EC 2.4.1.117). Catalysed by dolichyl-phosphate beta-glucosyltransferase: alg5 (128620347).
13. Dolichyl beta-D-glucosyl phosphate + (GlcNAc)2 (Man)9 (PP-Dol)1 <=> (Glc)1 (GlcNAc)2 (Man)9 (PP-Dol)1. Dolichyl D-glucosyl phosphate + G00007 <=> Dolichyl phosphate + G10598 (R06262, EC 2.4.1.267). Catalysed by alpha-1,3-glucosyltransferase: alg6 (128614826).
14. (Glc)1 (GlcNAc)2 (Man)9 (PP-Dol)1 <=> (Glc)2 (GlcNAc)2 (Man)9 (PP-Dol)1. Dolichyl D-glucosyl phosphate + G10598 <=> Dolichyl phosphate + G10599 (R06263, EC 2.4.1.265). Catalysed by alpha-1,3-glucosyltransferase: alg8 (128622856).
15. (Glc)2 (GlcNAc)2 (Man)9 (PP-Dol)1 <=> (Glc)3 (GlcNAc)2 (Man)9 (PP-Dol)1. Dolichyl D-glucosyl phosphate + G10599 <=> Dolichyl phosphate + G00008 (R06264, EC 2.4.1.256). Catalysed by alpha-1,2-glucosyltransferase: alg10 (128623357).

[Reaction sequence 6]
1. beta-D-Glucose 6-phosphate <=> D-Glucono-1,5-lactone 6-phosphate. beta-D-Glucose 6-phosphate + NADP+ <=> D-Glucono-1,5-lactone 6-phosphate + NADPH + H+ (R02736, EC 1.1.1.363, 1.1.1.49). Catalysed by glucose-6-phosphate 1-dehydrogenase: 128619141, 128619437; hexose-6-phosphate dehydrogenase: h6pd (128614666). Alternatively: beta-D-Glucose 6-phosphate + NAD+ <=> D-Glucono-1,5-lactone 6-phosphate + NADH + H+ (R10907, EC 1.1.1.363). Catalysed by glucose-6-phosphate 1-dehydrogenase: 128619141, 128619437.
2. D-Glucono-1,5-lactone 6-phosphate <=> 6-Phospho-D-gluconate. D-Glucono-1,5-lactone 6-phosphate + H2O <=> 6-Phospho-D-gluconate (R02035, EC 3.1.1.31). Catalysed by 6-phosphogluconolactonase: pgls (128600536); hexose-6-phosphate dehydrogenase: h6pd.
3. 6-Phospho-D-gluconate <=> D-Ribulose 5-phosphate. 6-Phospho-D-gluconate + NADP+ <=> D-Ribulose 5-phosphate + CO2 + NADPH + H+ (R01528, EC 1.1.1.44). Catalysed by 6-phosphogluconate dehydrogenase: pgd (128619721). Alternatively: 6-Phospho-D-gluconate + NAD+ <=> D-Ribulose 5-phosphate + CO2 + NADH + H+ (R10221, EC 1.1.1.343). Catalysed by 6-phosphogluconate dehydrogenase: pgd.
4. D-Ribulose 5-phosphate <=> D-Xylulose 5-phosphate (R01529, EC 5.1.3.1). Catalysed by ribulose-phosphate 3-epimerase: rpe (128608530).
5. From the product of step 3: D-Ribulose 5-phosphate <=> D-Ribose 5-phosphate. D-Ribose 5-phosphate <=> D-Ribulose 5-phosphate (R01056, EC 5.3.1.6). Catalysed by ribose 5-phosphate isomerase A: rpia (128605490).
6. D-Ribose 5-phosphate + D-Xylulose 5-phosphate <=> Sedoheptulose 7-phosphate + D-Glyceraldehyde 3-phosphate. Sedoheptulose 7-phosphate + D-Glyceraldehyde 3-phosphate <=> D-Ribose 5-phosphate + D-Xylulose 5-phosphate (R01641, EC 2.2.1.1). Catalysed by transketolase: 128607645, tktb (128619366).
7. Sedoheptulose 7-phosphate + D-Glyceraldehyde 3-phosphate <=> D-Erythrose 4-phosphate + D-Fructose 6-phosphate (R08575, EC 2.2.1.2). Catalysed by transaldolase: taldo1 (128606383).
8. D-Erythrose 4-phosphate + D-Xylulose 5-phosphate <=> D-Fructose 6-phosphate + D-Glyceraldehyde 3-phosphate. D-Fructose 6-phosphate + D-Glyceraldehyde 3-phosphate <=> D-Erythrose 4-phosphate + D-Xylulose 5-phosphate (R01067, EC 2.2.1.1). Catalysed by transketolase: 128607645, tktb.
9. D-Fructose 6-phosphate <=> alpha-D-Glucose 6-phosphate. alpha-D-Glucose 6-phosphate <=> D-Fructose 6-phosphate (R13199, EC 5.3.1.9). Catalysed by glucose-6-phosphate isomerase: gpib (128607004), gpia (128617822).
10. alpha-D-Glucose 6-phosphate <=> beta-D-Glucose 6-phosphate (R02739, EC 5.3.1.9). Catalysed by glucose-6-phosphate isomerase: gpib, gpia.

[Reaction sequence 7]
1. alpha-D-Glucose <=> alpha-D-Glucose 6-phosphate. ATP + alpha-D-Glucose <=> ADP + alpha-D-Glucose 6-phosphate (R01786, EC 2.7.1.1, 2.7.1.2). Catalysed by hexokinase: hk1 (128605926), 128605927, hk2 (128625495); glucokinase: gck (128607372). Alternatively: alpha-D-Glucose + ADP <=> alpha-D-Glucose 6-phosphate + AMP (R09085, EC 2.7.1.147). Catalysed by ADP-dependent glucokinase: adpgk2 (128612959), adpgk (128618075).
2. alpha-D-Glucose 6-phosphate <=> D-Fructose 6-phosphate. Reaction R13199 (gpib, gpia), as in step 9 of reaction sequence 6.
3. D-Fructose 6-phosphate <=> D-Fructose 1,6-bisphosphate. ATP + D-Fructose 6-phosphate <=> ADP + D-Fructose 1,6-bisphosphate (R00756, EC 2.7.1.11). Catalysed by 6-phosphofructokinase 1: pfkla (128609064), pfklb (128613396), pfkmb (128614775), pfkpa (128614816), pfkma (128619287).
4. D-Fructose 1,6-bisphosphate <=> Glycerone phosphate + D-Glyceraldehyde 3-phosphate (R01068, EC 4.1.2.13). Catalysed by fructose-bisphosphate aldolase, class I: aldob (128611863), aldoab (128617397), aldoca (128621729), aldocb (128622494).
5. Glycerone phosphate <=> D-Glyceraldehyde 3-phosphate. D-Glyceraldehyde 3-phosphate <=> Glycerone phosphate (R01015, EC 5.3.1.1). Catalysed by triosephosphate isomerase (TIM): tpi1b (128608133).
6. D-Glyceraldehyde 3-phosphate <=> 3-Phospho-D-glyceroyl phosphate. D-Glyceraldehyde 3-phosphate + Orthophosphate + NAD+ <=> 3-Phospho-D-glyceroyl phosphate + NADH + H+ (R01061, EC 1.2.1.12). Catalysed by glyceraldehyde 3-phosphate dehydrogenase (phosphorylating): gapdh (128610648); glyceraldehyde-3-phosphate dehydrogenase (phosphorylating), spermatogenic: gapdhs (128599447).
7. 3-Phospho-D-glyceroyl phosphate <=> 3-Phospho-D-glycerate. ATP + 3-Phospho-D-glycerate <=> ADP + 3-Phospho-D-glyceroyl phosphate (R01512, EC 2.7.2.3). Catalysed by phosphoglycerate kinase: pgk1 (128621980).
8. 3-Phospho-D-glycerate <=> 2-Phospho-D-glycerate. 2-Phospho-D-glycerate <=> 3-Phospho-D-glycerate (R01518, EC 5.4.2.11). Catalysed by 2,3-bisphosphoglycerate-dependent phosphoglycerate mutase: pgam1b (128601936), pgam1a (128605621), pgam2 (128622063); bisphosphoglycerate/phosphoglycerate mutase: bpgm (128611580).
9. 2-Phospho-D-glycerate <=> Phosphoenolpyruvate. 2-Phospho-D-glycerate <=> Phosphoenolpyruvate + H2O (R00658, EC 4.2.1.11). Catalysed by enolase 1/2/3: 128603325, eno1b (128614503), eno2 (128615935), eno3 (128619294), eno1a (128619499); enolase 4: eno4 (128612450).
10. Phosphoenolpyruvate <=> Pyruvate. ATP + Pyruvate <=> ADP + Phosphoenolpyruvate (R00200, EC 2.7.1.40). Catalysed by pyruvate kinase: pkma (128606457), pkmb (128618533).

[Reaction sequence 8]
1. Dolichyl phosphate D-mannose + [Protein]-L-serine <=> (Man)1 (Ser/Thr)1. Dolichyl phosphate D-mannose + [Protein]-L-serine <=> Dolichyl phosphate + G13027 (R07620, EC 2.4.1.109). Catalysed by dolichyl-phosphate-mannose-protein mannosyltransferase: pomt2 (128612876), pomt1 (128625529).
2. (Man)1 (Ser/Thr)1 <=> (GlcNAc)1 (Man)1 (Ser/Thr)1. UDP-N-acetyl-D-glucosamine + G13027 <=> UDP + G13087 (R11407, EC 2.4.1.312). Catalysed by protein O-mannose beta-1,4-N-acetylglucosaminyltransferase: pomgnt2 (128611198).
3. (GlcNAc)1 (Man)1 (Ser/Thr)1 <=> O-mannose core M3. G13087 + UDP-N-acetyl-D-galactosamine <=> O-mannose core M3 + UDP (R12292, EC 2.4.1.313). Catalysed by beta-1,3-N-acetylgalactosaminyltransferase 2: b3galnt2 (128605351).
4. O-mannose core M3 <=> Phospho-core M3. O-mannose core M3 + ATP <=> Phospho-core M3 + ADP (R12293, EC 2.7.1.183). Catalysed by glycoprotein-mannosyl O6-kinase: pomk (128605509).
5. New starting compound: CTP + D-Ribitol 5-phosphate <=> CDP-ribitol. CTP + D-Ribitol 5-phosphate <=> Diphosphate + CDP-ribitol (R02921, EC 2.7.7.40). Catalysed by D-ribitol-5-phosphate cytidylyltransferase: crppa (128621324).
6. CDP-ribitol + Phospho-core M3 <=> (GalNAc)1 (GlcNAc)1 (Man)1 (Rib-ol)1 (P)2 (Ser/Thr)1. Phospho-core M3 + CDP-ribitol <=> G13093 + CMP (R12294, EC 2.7.8.-). Catalysed by fukutin: fktn (128603916).
7. (GalNAc)1 (GlcNAc)1 (Man)1 (Rib-ol)1 (P)2 (Ser/Thr)1 <=> (GalNAc)1 (GlcNAc)1 (Man)1 (Rib-ol)2 (P)3 (Ser/Thr)1. G13093 + CDP-ribitol <=> G13094 + CMP (R12295, EC 2.7.8.-). Catalysed by fukutin-related protein: fkrp (128621837).
8. (GalNAc)1 (GlcNAc)1 (Man)1 (Rib-ol)2 (P)3 (Ser/Thr)1 <=> (GalNAc)1 (GlcNAc)1 (Man)1 (Rib-ol)2 (Xyl)1 (P)3 (Ser/Thr)1. UDP-D-xylose + G13094 <=> UDP + G13095 (R12244, EC 2.4.2.61). Catalysed by alpha-dystroglycan beta1,4-xylosyltransferase: rxylt1 (128606557).
9. (GalNAc)1 (GlcNAc)1 (Man)1 (Rib-ol)2 (Xyl)1 (P)3 (Ser/Thr)1 <=> (GalNAc)1 (GlcA)1 (GlcNAc)1 (Man)1 (Rib-ol)2 (Xyl)1 (P)3 (Ser/Thr)1. G13095 + UDP-D-glucuronate <=> G13096 + UDP (R12296, EC 2.4.1.-). Catalysed by beta-1,4-glucuronyltransferase 1: b4gat1 (128610323).
10. (GalNAc)1 (GlcA)1 (GlcNAc)1 (Man)1 (Rib-ol)2 (Xyl)1 (P)3 (Ser/Thr)1 <=> (GalNAc)1 (GlcA)1 (GlcNAc)1 (Man)1 (Rib-ol)2 (Xyl)2 (P)3 (Ser/Thr)1. G13096 + UDP-D-xylose <=> G13097 + UDP (R12297, EC 2.4.2.-). Catalysed by glycosyltransferase-like protein LARGE: large2 (128606522), 128623386.
11. (GalNAc)1 (GlcA)1 (GlcNAc)1 (Man)1 (Rib-ol)2 (Xyl)2 (P)3 (Ser/Thr)1 <=> (GalNAc)1 (GlcA)2 (GlcNAc)1 (Man)1 (Rib-ol)2 (Xyl)2 (P)3 (Ser/Thr)1. G13097 + UDP-D-glucuronate <=> G13098 + UDP (R12298, EC 2.4.1.-). Catalysed by glycosyltransferase-like protein LARGE: large2, 128623386.

[Reaction sequence 9 (genes listed for only part of it)]
1. 5-Phospho-alpha-D-ribose 1-diphosphate + L-Glutamine <=> 5-Phosphoribosylamine. 5-Phosphoribosylamine + Diphosphate + L-Glutamate <=> L-Glutamine + 5-Phospho-alpha-D-ribose 1-diphosphate + H2O (R01072, EC 2.4.2.14). Catalysed by amidophosphoribosyltransferase: ppat (128601402).
2. 5-Phosphoribosylamine <=> 5'-Phosphoribosylglycinamide. ATP + 5-Phosphoribosylamine + Glycine <=> ADP + Orthophosphate + 5'-Phosphoribosylglycinamide (R04144, EC 6.3.4.13). Catalysed by phosphoribosylamine--glycine ligase / phosphoribosylglycinamide formyltransferase / phosphoribosylformylglycinamidine cyclo-ligase: 128602443.
3. 5'-Phosphoribosylglycinamide <=> 5'-Phosphoribosyl-N-formylglycinamide. 10-Formyltetrahydrofolate + 5'-Phosphoribosylglycinamide <=> Tetrahydrofolate + 5'-Phosphoribosyl-N-formylglycinamide (R04325, EC 2.1.2.2). Catalysed by phosphoribosylamine--glycine ligase / phosphoribosylglycinamide formyltransferase / phosphoribosylformylglycinamidine cyclo-ligase: 128602443.
4. 5'-Phosphoribosyl-N-formylglycinamide <=> 2-(Formamido)-N1-(5'-phosphoribosyl)acetamidine. ATP + 5'-Phosphoribosyl-N-formylglycinamide + L-Glutamine + H2O <=> ADP + Orthophosphate + 2-(Formamido)-N1-(5'-phosphoribosyl)acetamidine + L-Glutamate (R04463, EC 6.3.5.3). Catalysed by phosphoribosylformylglycinamidine synthase: pfas (128601253).
5. 2-(Formamido)-N1-(5'-phosphoribosyl)acetamidine <=> Aminoimidazole ribotide. ATP + 2-(Formamido)-N1-(5'-phosphoribosyl)acetamidine <=> ADP + Orthophosphate + Aminoimidazole ribotide (R04208, EC 6.3.3.1). Catalysed by phosphoribosylamine--glycine ligase / phosphoribosylglycinamide formyltransferase / phosphoribosylformylglycinamidine cyclo-ligase: 128602443.
6. Aminoimidazole ribotide <=> 5-Carboxyamino-1-(5-phospho-D-ribosyl)imidazole. Reaction R07404. No gene is listed for this step.
7. 5-Carboxyamino-1-(5-phospho-D-ribosyl)imidazole <=> 1-(5-Phospho-D-ribosyl)-5-amino-4-imidazolecarboxylate. Reaction R07405. No gene is listed for this step.
* Alternative to steps 6-7: Aminoimidazole ribotide <=> 1-(5-Phospho-D-ribosyl)-5-amino-4-imidazolecarboxylate. 1-(5-Phospho-D-ribosyl)-5-amino-4-imidazolecarboxylate <=> Aminoimidazole ribotide + CO2 (R04209, EC 4.1.1.21). Catalysed by phosphoribosylaminoimidazole carboxylase / phosphoribosylaminoimidazole-succinocarboxamide synthase: paics (128601397).
8. 1-(5-Phospho-D-ribosyl)-5-amino-4-imidazolecarboxylate <=> 1-(5'-Phosphoribosyl)-5-amino-4-(N-succinocarboxamide)-imidazole. ATP + 1-(5-Phospho-D-ribosyl)-5-amino-4-imidazolecarboxylate + L-Aspartate <=> ADP + Orthophosphate + 1-(5'-Phosphoribosyl)-5-amino-4-(N-succinocarboxamide)-imidazole (R04591, EC 6.3.2.6). Catalysed by phosphoribosylaminoimidazole carboxylase / phosphoribosylaminoimidazole-succinocarboxamide synthase: paics.
9. 1-(5'-Phosphoribosyl)-5-amino-4-(N-succinocarboxamide)-imidazole <=> 1-(5'-Phosphoribosyl)-5-amino-4-imidazolecarboxamide. 1-(5'-Phosphoribosyl)-5-amino-4-(N-succinocarboxamide)-imidazole <=> Fumarate + 1-(5'-Phosphoribosyl)-5-amino-4-imidazolecarboxamide (R04559, EC 4.3.2.2). Catalysed by adenylosuccinate lyase: adsl (128600797).
10. 1-(5'-Phosphoribosyl)-5-amino-4-imidazolecarboxamide <=> 1-(5'-Phosphoribosyl)-5-formamido-4-imidazolecarboxamide. 10-Formyltetrahydrofolate + 1-(5'-Phosphoribosyl)-5-amino-4-imidazolecarboxamide <=> Tetrahydrofolate + 1-(5'-Phosphoribosyl)-5-formamido-4-imidazolecarboxamide (R04560, EC 2.1.2.3). Catalysed by phosphoribosylaminoimidazolecarboxamide formyltransferase / IMP cyclohydrolase: atic (128601728).
11. 1-(5'-Phosphoribosyl)-5-formamido-4-imidazolecarboxamide <=> IMP. IMP + H2O <=> 1-(5'-Phosphoribosyl)-5-formamido-4-imidazolecarboxamide (R01127, EC 3.5.4.10). Catalysed by phosphoribosylaminoimidazolecarboxamide formyltransferase / IMP cyclohydrolase: atic.

[Reaction sequence 10]
1. L-Lysine <=> N6-(L-1,3-Dicarboxypropyl)-L-lysine. N6-(L-1,3-Dicarboxypropyl)-L-lysine + NADP+ + H2O <=> L-Lysine + 2-Oxoglutarate + NADPH + H+ (R00716, EC 1.5.1.8). Catalysed by alpha-aminoadipic semialdehyde synthase: aass (128618341).
2. N6-(L-1,3-Dicarboxypropyl)-L-lysine <=> L-2-Aminoadipate 6-semialdehyde. N6-(L-1,3-Dicarboxypropyl)-L-lysine + NAD+ + H2O <=> L-Glutamate + L-2-Aminoadipate 6-semialdehyde + NADH + H+ (R02313, EC 1.5.1.9). Catalysed by alpha-aminoadipic semialdehyde synthase: aass.
3. L-2-Aminoadipate 6-semialdehyde <=> L-2-Aminoadipate. L-2-Aminoadipate 6-semialdehyde + NAD+ + H2O <=> L-2-Aminoadipate + NADH + H+ (R03102, EC 1.2.1.31). Catalysed by aldehyde dehydrogenase family 7 member A1: aldh7a1 (128620112). Alternatively: L-2-Aminoadipate 6-semialdehyde + NADP+ + H2O <=> L-2-Aminoadipate + NADPH + H+ (R03103, EC 1.2.1.31). Catalysed by aldehyde dehydrogenase family 7 member A1: aldh7a1.
4. L-2-Aminoadipate <=> 2-Oxoadipate. L-2-Aminoadipate + 2-Oxoglutarate <=> 2-Oxoadipate + L-Glutamate (R01939, EC 2.6.1.39). Catalysed by kynurenine/2-aminoadipate aminotransferase: aadat (128610318).
5. 2-Oxoadipate + Enzyme N6-(lipoyl)lysine => [Dihydrolipoyllysine-residue succinyltransferase] S-glutaryldihydrolipoyllysine. 2-Oxoadipate + Enzyme N6-(lipoyl)lysine <=> [Dihydrolipoyllysine-residue succinyltransferase] S-glutaryldihydrolipoyllysine + CO2 (R01940, EC 1.2.4.-). Catalysed by 2-oxoadipate dehydrogenase E1 component: dhtkd1 (128617891). Alternatively: 2-Oxoadipate + Thiamin diphosphate <=> 4-Carboxy-1-hydroxybutyryl-ThPP + CO2 (R13166, EC 1.2.4.-). Catalysed by 2-oxoadipate dehydrogenase E1 component: dhtkd1. Then: 4-Carboxy-1-hydroxybutyryl-ThPP + Enzyme N6-(lipoyl)lysine <=> [Dihydrolipoyllysine-residue succinyltransferase] S-glutaryldihydrolipoyllysine + Thiamin diphosphate (R13167, EC 1.2.4.-). Catalysed by 2-oxoadipate dehydrogenase E1 component: dhtkd1.
6. [Dihydrolipoyllysine-residue succinyltransferase] S-glutaryldihydrolipoyllysine => Glutaryl-CoA. Glutaryl-CoA + Enzyme N6-(dihydrolipoyl)lysine <=> CoA + [Dihydrolipoyllysine-residue succinyltransferase] S-glutaryldihydrolipoyllysine (R02571, EC 2.3.1.61). Catalysed by 2-oxoglutarate dehydrogenase E2 component (dihydrolipoamide succinyltransferase): dlst (128612625).
* Alternative to steps 5-6: 2-Oxoadipate <=> Glutaryl-CoA. 2-Oxoadipate + CoA + NAD+ <=> Glutaryl-CoA + CO2 + NADH + H+ (R01933, EC 1.2.1.-). Catalysed by dihydrolipoyl dehydrogenase: dldh (128618515); 2-oxoglutarate dehydrogenase E2 component (dihydrolipoamide succinyltransferase): dlst; 2-oxoadipate dehydrogenase E1 component: dhtkd1.
7. New starting compound: Enzyme N6-(dihydrolipoyl)lysine <=> Enzyme N6-(lipoyl)lysine. Enzyme N6-(dihydrolipoyl)lysine + NAD+ <=> Enzyme N6-(lipoyl)lysine + NADH + H+ (R07618, EC 1.8.1.4). Catalysed by dihydrolipoyl dehydrogenase: dldh.
8. From the product of step 6: Glutaryl-CoA <=> Crotonoyl-CoA. Glutaryl-CoA + Electron-transferring flavoprotein <=> Crotonoyl-CoA + Reduced electron-transferring flavoprotein + CO2 (R02488, EC 1.3.8.6). Catalysed by glutaryl-CoA dehydrogenase: gcdhb (128599211).
9. Crotonoyl-CoA <=> (S)-3-Hydroxybutanoyl-CoA. Reaction R03026 (echs1, ehhadh, hadhab, hadhaa), as in step 26 of reaction sequence 2.
10. (S)-3-Hydroxybutanoyl-CoA <=> Acetoacetyl-CoA. Reaction R01975 (hadh, ehhadh), as in step 27 of reaction sequence 2.

[Reaction sequence 11 (genes listed for only part of it)]
1. L-Methionine <=> S-Adenosyl-L-methionine. Orthophosphate + Diphosphate + S-Adenosyl-L-methionine <=> ATP + L-Methionine + H2O (R00177, EC 2.5.1.6). Catalysed by S-adenosylmethionine synthetase: mat2ab (128599123), mat1a (128605520), mat2aa (128620000), mat2al (128620710), mat2b (128622358).
2. S-Adenosyl-L-methionine <=> S-Adenosylmethioninamine. S-Adenosyl-L-methionine + H+ <=> S-Adenosylmethioninamine + CO2 (R00178, EC 4.1.1.50). Catalysed by S-adenosylmethionine decarboxylase: amd1 (128619054).
3. S-Adenosylmethioninamine <=> 5'-Methylthioadenosine. S-Adenosylmethioninamine + Putrescine <=> 5'-Methylthioadenosine + Spermidine (R01920, EC 2.5.1.16). Catalysed by spermidine synthase: srm (128619707).
4. 5'-Methylthioadenosine <=> 5-Methylthio-D-ribose. Reaction R01401. No gene is listed for this step.
5. 5-Methylthio-D-ribose <=> S-Methyl-5-thio-D-ribose 1-phosphate. Reaction R04143. No gene is listed for this step.
* Alternative to steps 4-5: 5'-Methylthioadenosine <=> S-Methyl-5-thio-D-ribose 1-phosphate. 5'-Methylthioadenosine + Orthophosphate <=> Adenine + S-Methyl-5-thio-D-ribose 1-phosphate (R01402, EC 2.4.2.28). Catalysed by 5'-methylthioadenosine phosphorylase: mtap (128606176); purine-nucleoside/S-methyl-5'-thioadenosine phosphorylase / adenosine deaminase: lacc1 (128608820).
6. S-Methyl-5-thio-D-ribose 1-phosphate <=> S-Methyl-5-thio-D-ribulose 1-phosphate (R04420, EC 5.3.1.23). Catalysed by methylthioribose-1-phosphate isomerase: mri1 (128601932).
7. S-Methyl-5-thio-D-ribulose 1-phosphate <=> 2,3-Diketo-5-methylthiopentyl-1-phosphate. S-Methyl-5-thio-D-ribulose 1-phosphate <=> 2,3-Diketo-5-methylthiopentyl-1-phosphate + H2O (R07392, EC 4.2.1.109). Catalysed by methylthioribulose-1-phosphate dehydratase: apip (128603040).
8. 2,3-Diketo-5-methylthiopentyl-1-phosphate <=> 2-Hydroxy-3-keto-5-methylthiopentenyl-1-phosphate. Reaction R07393. No gene is listed for this step.
9. 2-Hydroxy-3-keto-5-methylthiopentenyl-1-phosphate <=> 1,2-Dihydroxy-5-(methylthio)pent-1-en-3-one. Reaction R07394. No gene is listed for this step.
* Alternative to steps 8-9: 2,3-Diketo-5-methylthiopentyl-1-phosphate <=> 1,2-Dihydroxy-5-(methylthio)pent-1-en-3-one. 2,3-Diketo-5-methylthiopentyl-1-phosphate + H2O <=> 1,2-Dihydroxy-5-(methylthio)pent-1-en-3-one + Orthophosphate (R07395, EC 3.1.3.77). Catalysed by enolase-phosphatase E1: enoph1 (128620107).
10. 1,2-Dihydroxy-5-(methylthio)pent-1-en-3-one <=> 4-Methylthio-2-oxobutanoic acid. 1,2-Dihydroxy-5-(methylthio)pent-1-en-3-one + Oxygen <=> 4-Methylthio-2-oxobutanoic acid + Formate (R07364, EC 1.13.11.54). Catalysed by 1,2-dihydroxy-3-keto-5-methylthiopentene dioxygenase: adi1 (128612228).
11. 4-Methylthio-2-oxobutanoic acid <=> L-Methionine. 4-Methylthio-2-oxobutanoic acid + L-Glutamate <=> L-Methionine + 2-Oxoglutarate (R07396, EC 2.6.1.5). Catalysed by tyrosine aminotransferase: tat (128606922).

[Reaction sequence 12]
1. L-Leucine <=> 4-Methyl-2-oxopentanoate. L-Leucine + 2-Oxoglutarate <=> 4-Methyl-2-oxopentanoate + L-Glutamate (R01090, EC 2.6.1.42). Catalysed by branched-chain amino acid aminotransferase: bcat2 (128603685), bcat1 (128623174).
2. 4-Methyl-2-oxopentanoate + Enzyme N6-(lipoyl)lysine => [Dihydrolipoyllysine-residue (2-methylpropanoyl)transferase] S-(3-methylbutanoyl)dihydrolipoyllysine. 4-Methyl-2-oxopentanoate + Thiamin diphosphate <=> 3-Methyl-1-hydroxybutyl-ThPP + CO2 (R07601, EC 1.2.4.4). Catalysed by 2-oxoisovalerate dehydrogenase E1 component subunit alpha: bckdha (128606498); 2-oxoisovalerate dehydrogenase E1 component subunit beta: bckdhb (128613115). Then: 3-Methyl-1-hydroxybutyl-ThPP + Enzyme N6-(lipoyl)lysine <=> [Dihydrolipoyllysine-residue (2-methylpropanoyl)transferase] S-(3-methylbutanoyl)dihydrolipoyllysine + Thiamin diphosphate (R07602, EC 1.2.4.4). Catalysed by 2-oxoisovalerate dehydrogenase E1 component subunit alpha: bckdha; 2-oxoisovalerate dehydrogenase E1 component subunit beta: bckdhb.
3. [Dihydrolipoyllysine-residue (2-methylpropanoyl)transferase] S-(3-methylbutanoyl)dihydrolipoyllysine <=> 3-Methylbutanoyl-CoA + Enzyme N6-(dihydrolipoyl)lysine. 3-Methylbutanoyl-CoA + Enzyme N6-(dihydrolipoyl)lysine <=> CoA + [Dihydrolipoyllysine-residue (2-methylpropanoyl)transferase] S-(3-methylbutanoyl)dihydrolipoyllysine (R04097, EC 2.3.1.168). Catalysed by 2-oxoisovalerate dehydrogenase E2 component (dihydrolipoyl transacylase): 128609685, dbt (128613335).
4. Enzyme N6-(dihydrolipoyl)lysine <=> Enzyme N6-(lipoyl)lysine. Reaction R07618 (dldh), as in step 7 of reaction sequence 10.
5. From the product of step 3: 3-Methylbutanoyl-CoA <=> 3-Methylcrotonyl-CoA. 3-Methylbutanoyl-CoA + FAD <=> 3-Methylcrotonyl-CoA + FADH2 (R04095, EC 1.3.8.4, 1.3.8.7). Catalysed by acyl-CoA dehydrogenase: acadm; isovaleryl-CoA dehydrogenase: ivd (128612506).
6. 3-Methylcrotonyl-CoA <=> 3-Methylglutaconyl-CoA. ATP + 3-Methylcrotonyl-CoA + HCO3- <=> ADP + Orthophosphate + 3-Methylglutaconyl-CoA (R04138, EC 6.4.1.4). Catalysed by 3-methylcrotonyl-CoA carboxylase alpha subunit: mccc1 (128614246); 3-methylcrotonyl-CoA carboxylase beta subunit: mccc2 (128599340), si:ch211-198n5.11 (128607969).
7. 3-Methylglutaconyl-CoA <=> (S)-3-Hydroxy-3-methylglutaryl-CoA. (S)-3-Hydroxy-3-methylglutaryl-CoA <=> 3-Methylglutaconyl-CoA + H2O (R02085, EC 4.2.1.18). Catalysed by methylglutaconyl-CoA hydratase: auh (128620150).
8. (S)-3-Hydroxy-3-methylglutaryl-CoA <=> Acetoacetate. (S)-3-Hydroxy-3-methylglutaryl-CoA <=> Acetyl-CoA + Acetoacetate (R01360, EC 4.1.3.4). Catalysed by hydroxymethylglutaryl-CoA lyase: hmgcl (128612479).

[Reaction sequence 13]
1. Oxaloacetate <=> Phosphoenolpyruvate. GTP + Oxaloacetate <=> GDP + Phosphoenolpyruvate + CO2 (R00431, EC 4.1.1.32). Catalysed by phosphoenolpyruvate carboxykinase (GTP): pck2 (128624492). Alternatively: ITP + Oxaloacetate <=> IDP + Phosphoenolpyruvate + CO2 (R00726, EC 4.1.1.32). Catalysed by phosphoenolpyruvate carboxykinase (GTP): pck2.
2. Phosphoenolpyruvate <=> 2-Phospho-D-glycerate. Reaction R00658 (128603325, eno1b, eno2, eno3, eno1a, eno4), as in step 9 of reaction sequence 7.
3. 2-Phospho-D-glycerate <=> 3-Phospho-D-glycerate. Reaction R01518 (pgam1b, pgam1a, pgam2, bpgm), as in step 8 of reaction sequence 7.
4. 3-Phospho-D-glycerate <=> 3-Phospho-D-glyceroyl phosphate. Reaction R01512 (pgk1), as in step 7 of reaction sequence 7.
5. 3-Phospho-D-glyceroyl phosphate <=> D-Glyceraldehyde 3-phosphate. Reaction R01061 (gapdh, gapdhs), as in step 6 of reaction sequence 7.
6. D-Glyceraldehyde 3-phosphate <=> Glycerone phosphate. Reaction R01015 (tpi1b), as in step 5 of reaction sequence 7.
7. Glycerone phosphate + D-Glyceraldehyde 3-phosphate <=> D-Fructose 1,6-bisphosphate. Reaction R01068 (aldob, aldoab, aldoca, aldocb), as in step 4 of reaction sequence 7.
8. D-Fructose 1,6-bisphosphate <=> D-Fructose 6-phosphate. D-Fructose 1,6-bisphosphate + H2O <=> D-Fructose 6-phosphate + Orthophosphate (R00762, EC 3.1.3.11). Catalysed by fructose-1,6-bisphosphatase I: fbp2 (128599076), fbp1a (128599077), 128625630.

[Reaction sequence 14]
1. (GlcNAc)3 (Man)5 (Asn)1 <=> (GlcNAc)3 (Man)3 (Asn)1. G00013 + 2 H2O <=> G00014 + 2 alpha-D-Mannose (R05984, EC 3.2.1.114). Catalysed by alpha-mannosidase II: man2a2 (128618098).
2. (GlcNAc)3 (Man)3 (Asn)1 <=> (GlcNAc)4 (Man)3 (Asn)1. UDP-N-acetyl-D-glucosamine + G00014 <=> UDP + G00015 (R05985, EC 2.4.1.143). Catalysed by alpha-1,6-mannosyl-glycoprotein beta-1,2-N-acetylglucosaminyltransferase: mgat2 (128601387).
3. (GlcNAc)4 (Man)3 (Asn)1 <=> (GlcNAc)5 (Man)3 (Asn)1. UDP-N-acetyl-D-glucosamine + G00015 <=> UDP + G00019 (R05986, EC 2.4.1.144). Catalysed by beta-1,4-mannosyl-glycoprotein beta-1,4-N-acetylglucosaminyltransferase: mgat3a (128615570), mgat3b (128616366).
4. From the product of step 2: (GlcNAc)4 (Man)3 (Asn)1 <=> (GlcNAc)5 (Man)3 (Asn)1. UDP-N-acetyl-D-glucosamine + G00015 <=> UDP + G00020 (R05987, EC 2.4.1.145). Catalysed by alpha-1,3-mannosylglycoprotein beta-1,4-N-acetylglucosaminyltransferase A/B: mgat4a (128609116), mgat4b (128611045), zgc:154054 (128611932).
5. (GlcNAc)5 (Man)3 (Asn)1 <=> (GlcNAc)6 (Man)3 (Asn)1. UDP-N-acetyl-D-glucosamine + G00020 <=> UDP + G00021 (R05991, EC 2.4.1.155). Catalysed by alpha-1,3(6)-mannosylglycoprotein beta-1,6-N-acetyl-glucosaminyltransferase: mgat5 (128603149); mannosyl alpha-1,6-glycoprotein beta-1,6-N-acetyl-glucosaminyltransferase, isozyme B: 128615767.
6. (GlcNAc)6 (Man)3 (Asn)1 <=> (GlcNAc)7 (Man)3 (Asn)1. UDP-N-acetyl-D-glucosamine + G00021 <=> UDP + G00022 (R05992, EC 2.4.1.201). Catalysed by alpha-1,3-mannosylglycoprotein beta-1,4-N-acetylglucosaminyltransferase C: mgat4c (128606640), zgc:101663 (128618927).
7. From the product of step 2: (GlcNAc)4 (Man)3 (Asn)1 <=> Core fucose. GDP-L-fucose + G00015 <=> GDP + Core fucose (R05988, EC 2.4.1.68). Catalysed by glycoprotein 6-alpha-L-fucosyltransferase: fut8b (128600944), 128612442.
8. Core fucose <=> (Gal)2 (GlcNAc)4 (LFuc)1 (Man)3 (Asn)1. 2 UDP-D-galactose + Core fucose <=> 2 UDP + G00017 (R05989, EC 2.4.1.38). Catalysed by beta-1,4-galactosyltransferase 1: b4galt1 (128604347), b4galt1l (128623370); beta-1,4-galactosyltransferase 2: b4galt2 (128609530); beta-1,4-galactosyltransferase 3: si:dkey-199f5.8 (128599475), b4galt3 (128619254).
9. (Gal)2 (GlcNAc)4 (LFuc)1 (Man)3 (Asn)1 <=> DS 3. 2 CMP-N-acetylneuraminate + G00017 <=> 2 CMP + DS 3 (R05990, EC 2.4.3.1). Catalysed by beta-galactoside alpha-2,6-sialyltransferase (sialyltransferase 1): st6gal1 (128621974).

[Reaction sequence 15]
1. AMP <=> IMP. AMP + H2O <=> IMP + Ammonia (R00181, EC 3.5.4.6). Catalysed by AMP deaminase: ampd3b (128606642), ampd2b (128607918), ampd1 (128608135), ampd3a (128613342), ampd2a (128624911).
2. IMP <=> Inosine. IMP + H2O <=> Inosine + Orthophosphate (R01126, EC 3.1.3.5). Catalysed by 5'-nucleotidase: nt5c1aa (128600426), nt5c1bb (128601184), 128601191, nt5c2b (128601677), nt5c2a (128605683), nt5c1ab (128612172), 128617272, nt5c2l1 (128620180); 5'-nucleotidase: nt5e (128620595).

Name of this pathway: Metabolic pathways - Ictalurus furcatus (blue catfish)
KEGG pathway ifu01100
